A KEGG organism pathway
Organism: Corynebacterium diphtheriae HC02 (Prokaryotes > Bacteria > Actinomycetota > Corynebacterium)
Genes are placed on KEGG's reference pathway by orthology. The organism may not use every step.

Reaction sequence 1
Step 1: beta-D-Glucose 6-phosphate <=> D-Glucono-1,5-lactone 6-phosphate. beta-D-Glucose 6-phosphate + NADP+ <=> D-Glucono-1,5-lactone 6-phosphate + NADPH + H+ (R02736, EC 1.1.1.363, 1.1.1.49). Catalysed by glucose-6-phosphate 1-dehydrogenase: zwf (CDHC02_1210). Alternatively: beta-D-Glucose 6-phosphate + NAD+ <=> D-Glucono-1,5-lactone 6-phosphate + NADH + H+ (R10907, EC 1.1.1.363). Catalysed by glucose-6-phosphate 1-dehydrogenase: zwf.
Step 2: D-Glucono-1,5-lactone 6-phosphate <=> 6-Phospho-D-gluconate. D-Glucono-1,5-lactone 6-phosphate + H2O <=> 6-Phospho-D-gluconate (R02035, EC 3.1.1.31). Catalysed by 6-phosphogluconolactonase: pgl (CDHC02_1212).
Step 3: 6-Phospho-D-gluconate <=> D-Ribulose 5-phosphate. 6-Phospho-D-gluconate + NADP+ <=> D-Ribulose 5-phosphate + CO2 + NADPH + H+ (R01528, EC 1.1.1.44). Catalysed by 6-phosphogluconate dehydrogenase: gnd (CDHC02_1122). Alternatively: 6-Phospho-D-gluconate + NAD+ <=> D-Ribulose 5-phosphate + CO2 + NADH + H+ (R10221, EC 1.1.1.343). Catalysed by 6-phosphogluconate dehydrogenase: gnd.
Step 4: D-Ribulose 5-phosphate <=> D-Xylulose 5-phosphate (R01529, EC 5.1.3.1). Catalysed by ribulose-phosphate 3-epimerase: rpe (CDHC02_1226).
Step 5: From the product of step 3: D-Ribulose 5-phosphate <=> D-Ribose 5-phosphate. D-Ribose 5-phosphate <=> D-Ribulose 5-phosphate (R01056, EC 5.3.1.6). Catalysed by ribose 5-phosphate isomerase B: rpi (CDHC02_1724).
Step 6: D-Ribose 5-phosphate + D-Xylulose 5-phosphate <=> Sedoheptulose 7-phosphate + D-Glyceraldehyde 3-phosphate. Sedoheptulose 7-phosphate + D-Glyceraldehyde 3-phosphate <=> D-Ribose 5-phosphate + D-Xylulose 5-phosphate (R01641, EC 2.2.1.1). Catalysed by transketolase: tkt (CDHC02_1208).
Step 7: Sedoheptulose 7-phosphate + D-Glyceraldehyde 3-phosphate <=> D-Erythrose 4-phosphate + D-Fructose 6-phosphate (R08575, EC 2.2.1.2). Catalysed by transaldolase: tal (CDHC02_1209).
Step 8: D-Erythrose 4-phosphate + D-Xylulose 5-phosphate <=> D-Fructose 6-phosphate + D-Glyceraldehyde 3-phosphate. D-Fructose 6-phosphate + D-Glyceraldehyde 3-phosphate <=> D-Erythrose 4-phosphate + D-Xylulose 5-phosphate (R01067, EC 2.2.1.1). Catalysed by transketolase: tkt.
Step 9: D-Fructose 6-phosphate <=> alpha-D-Glucose 6-phosphate. alpha-D-Glucose 6-phosphate <=> D-Fructose 6-phosphate (R13199, EC 5.3.1.9). Catalysed by glucose-6-phosphate isomerase: pgi (CDHC02_0746).
Step 10: alpha-D-Glucose 6-phosphate <=> beta-D-Glucose 6-phosphate (R02739, EC 5.1.3.15, 5.3.1.9). Catalysed by glucose-6-phosphate 1-epimerase: CDHC02_2209; glucose-6-phosphate isomerase: pgi.

Reaction sequence 2
Step 1: Acetyl-CoA <=> Acetyl phosphate. Acetyl-CoA + Orthophosphate <=> CoA + Acetyl phosphate (R00230, EC 2.3.1.8). Catalysed by phosphate acetyltransferase: pta (CDHC02_1957).
Step 2: Acetyl phosphate <=> Acetate. ATP + Acetate <=> ADP + Acetyl phosphate (R00315, EC 2.7.2.1). Catalysed by acetate kinase: ackA (CDHC02_1956).

Reaction sequence 3
Step 1: Phosphoenolpyruvate + CO2 <=> Oxaloacetate. Orthophosphate + Oxaloacetate <=> H2O + Phosphoenolpyruvate + CO2 (R00345, EC 4.1.1.31). Catalysed by phosphoenolpyruvate carboxylase: ppc (CDHC02_1032).
Step 2: Oxaloacetate <=> (S)-Malate. (S)-Malate + NAD+ <=> Oxaloacetate + NADH + H+ (R00342, EC 1.1.1.37). Catalysed by malate dehydrogenase: mdh (CDHC02_1715).

Reaction sequence 4 (genes listed for only part of it)
Step 1: CO2 + D-Ribulose 1,5-bisphosphate <=> 3-Phospho-D-glycerate. Reaction R00024. No gene is listed for this step.
Step 2: 3-Phospho-D-glycerate <=> 3-Phospho-D-glyceroyl phosphate. ATP + 3-Phospho-D-glycerate <=> ADP + 3-Phospho-D-glyceroyl phosphate (R01512, EC 2.7.2.3). Catalysed by phosphoglycerate kinase: pgk (CDHC02_1215).
Step 3: 3-Phospho-D-glyceroyl phosphate <=> D-Glyceraldehyde 3-phosphate. D-Glyceraldehyde 3-phosphate + Orthophosphate + NAD+ <=> 3-Phospho-D-glyceroyl phosphate + NADH + H+ (R01061, EC 1.2.1.12). Catalysed by glyceraldehyde 3-phosphate dehydrogenase (phosphorylating): gapB (CDHC02_0801), gapA (CDHC02_1216).
Step 4: D-Glyceraldehyde 3-phosphate <=> Glycerone phosphate (R01015, EC 5.3.1.1). Catalysed by triosephosphate isomerase (TIM): tpi (CDHC02_1214).
Step 5: D-Glyceraldehyde 3-phosphate + Glycerone phosphate <=> D-Fructose 1,6-bisphosphate. D-Fructose 1,6-bisphosphate <=> Glycerone phosphate + D-Glyceraldehyde 3-phosphate (R01068, EC 4.1.2.13). Catalysed by fructose-bisphosphate aldolase, class II: fda (CDHC02_1990).
Step 6: D-Fructose 1,6-bisphosphate <=> D-Fructose 6-phosphate. D-Fructose 1,6-bisphosphate + H2O <=> D-Fructose 6-phosphate + Orthophosphate (R00762, EC 3.1.3.11). Catalysed by fructose-1,6-bisphosphatase II: fbp (CDHC02_0844).
Step 7: D-Fructose 6-phosphate + D-Glyceraldehyde 3-phosphate <=> D-Erythrose 4-phosphate + D-Xylulose 5-phosphate. Reaction R01067 (tkt), as in step 8 of reaction sequence 1.
Step 8: D-Erythrose 4-phosphate + Glycerone phosphate <=> Sedoheptulose 1,7-bisphosphate. Sedoheptulose 1,7-bisphosphate <=> Glycerone phosphate + D-Erythrose 4-phosphate (R01829, EC 4.1.2.13). Catalysed by fructose-bisphosphate aldolase, class II: fda.
Step 9: From the product of step 7: D-Erythrose 4-phosphate + D-Fructose 6-phosphate <=> Sedoheptulose 7-phosphate + D-Glyceraldehyde 3-phosphate. Reaction R08575 (tal), as in step 7 of reaction sequence 1.
Step 10: From the product of step 8: Sedoheptulose 1,7-bisphosphate <=> Sedoheptulose 7-phosphate. Reaction R01845. No gene is listed for this step.
Step 11: Sedoheptulose 7-phosphate + D-Glyceraldehyde 3-phosphate <=> D-Ribose 5-phosphate + D-Xylulose 5-phosphate. Reaction R01641 (tkt), as in step 6 of reaction sequence 1.
Step 12: D-Ribose 5-phosphate <=> D-Ribulose 5-phosphate. Reaction R01056 (rpi), as in step 5 of reaction sequence 1.
Step 13: From the product of step 11: D-Xylulose 5-phosphate <=> D-Ribulose 5-phosphate. Reaction R01529 (rpe), as in step 4 of reaction sequence 1.
Step 14: D-Ribulose 5-phosphate <=> D-Ribulose 1,5-bisphosphate. Reaction R01523. No gene is listed for this step.

Reaction sequence 5 (genes listed for only part of it)
Step 1: Acetyl-CoA <=> Pyruvate. Reaction R01196 or R10866. No gene is listed for this step.
Step 2: Pyruvate <=> Phosphoenolpyruvate. Reaction R00199 or R00206. No gene is listed for this step.
Step 3: Phosphoenolpyruvate <=> Oxaloacetate. Reaction R00345 (ppc), as in step 1 of reaction sequence 3.
- Alternative to steps 2-3: Pyruvate <=> Oxaloacetate. ATP + Pyruvate + HCO3- <=> ADP + Orthophosphate + Oxaloacetate (R00344, EC 6.4.1.1). Catalysed by pyruvate carboxylase: pyc (CDHC02_0592).
Step 4: Oxaloacetate <=> (S)-Malate. Reaction R00342 (mdh), as in step 2 of reaction sequence 3.
Step 5: (S)-Malate <=> Fumarate. (S)-Malate <=> Fumarate + H2O (R01082, EC 4.2.1.2). Catalysed by fumarate hydratase, class II: fum (CDHC02_0843).
Step 6: Fumarate <=> Succinate. Quinone + Succinate <=> Hydroquinone + Fumarate (R02164, EC 1.3.5.1). Catalysed by succinate dehydrogenase flavoprotein subunit: sdhA (CDHC02_0322); succinate dehydrogenase iron-sulfur subunit: sdhC (CDHC02_0323); succinate dehydrogenase cytochrome b subunit: sdhB (CDHC02_0321).
Step 7: Succinate <=> Succinyl-CoA. Reaction R00405. No gene is listed for this step.
Step 8: Succinyl-CoA <=> 2-Oxoglutarate. Reaction R01197. No gene is listed for this step.
Step 9: 2-Oxoglutarate <=> Isocitrate. Isocitrate + NADP+ <=> 2-Oxoglutarate + CO2 + NADPH + H+ (R00267, EC 1.1.1.42). Catalysed by isocitrate dehydrogenase: icd (CDHC02_0577).
Step 10: Isocitrate <=> cis-Aconitate. Isocitrate <=> cis-Aconitate + H2O (R01900, EC 4.2.1.3). Catalysed by aconitate hydratase A / 2-methylisocitrate dehydratase: acn (CDHC02_1190).
Step 11: cis-Aconitate <=> Citrate. Citrate <=> cis-Aconitate + H2O (R01325, EC 4.2.1.3). Catalysed by aconitate hydratase A / 2-methylisocitrate dehydratase: acn.
Step 12: Citrate <=> (3S)-Citryl-CoA. Reaction R01322. No gene is listed for this step.
Step 13: (3S)-Citryl-CoA <=> Oxaloacetate + Acetyl-CoA. Reaction R00354. No gene is listed for this step.

Reaction sequence 6 (genes listed for only part of it)
Step 1: Oxaloacetate + Propanoyl-CoA <=> 2-Methylcitrate. Reaction R00931. No gene is listed for this step.
Step 2: 2-Methylcitrate <=> 2-Methyl-trans-aconitate. Reaction R11263. No gene is listed for this step.
Step 3: 2-Methyl-trans-aconitate <=> (Z)-But-2-ene-1,2,3-tricarboxylate. Reaction R11264. No gene is listed for this step.
Step 4: (Z)-But-2-ene-1,2,3-tricarboxylate <=> (2S,3R)-3-Hydroxybutane-1,2,3-tricarboxylate. (2S,3R)-3-Hydroxybutane-1,2,3-tricarboxylate <=> (Z)-But-2-ene-1,2,3-tricarboxylate + H2O (R04425, EC 4.2.1.99). Catalysed by aconitate hydratase A / 2-methylisocitrate dehydratase: acn.
Step 5: (2S,3R)-3-Hydroxybutane-1,2,3-tricarboxylate <=> Succinate. Reaction R00409. No gene is listed for this step.
Step 6: Succinate <=> Fumarate. Reaction R02164 (sdhA, sdhC, sdhB), as in step 6 of reaction sequence 5.
Step 7: Fumarate <=> (S)-Malate. Reaction R01082 (fum), as in step 5 of reaction sequence 5.
Step 8: (S)-Malate <=> Oxaloacetate. Reaction R00342 (mdh), as in step 2 of reaction sequence 3. Alternatively: (S)-Malate + Quinone <=> Oxaloacetate + Hydroquinone (R00361, EC 1.1.5.4). Catalysed by malate dehydrogenase (quinone): mqo (CDHC02_1389).

Reaction sequence 7 (genes listed for only part of it)
Step 1: Nitrate <=> Nitrite. Nitrite + Acceptor + H2O <=> Nitrate + Reduced acceptor (R00798, EC 1.7.99.-). Catalysed by nitrate reductase / nitrite oxidoreductase, alpha subunit: narG (CDHC02_0448); nitrate reductase / nitrite oxidoreductase, beta subunit: narH (CDHC02_0447); nitrate reductase gamma subunit: narI (CDHC02_0445).
Step 2: Nitrite <=> Nitric oxide. Nitric oxide + H2O + Ferricytochrome c <=> Nitrite + Ferrocytochrome c + H+ (R00783, EC 1.7.2.1). Catalysed by nitrite reductase (NO-forming): CDHC02_1780. Alternatively: Nitric oxide + H2O + Oxidized azurin <=> Nitrite + Reduced azurin + H+ (R00785, EC 1.7.2.1). Catalysed by nitrite reductase (NO-forming): CDHC02_1780.
Step 3: Nitric oxide <=> Nitrous oxide. 2 Nitric oxide + 2 Ferrocytochrome c + 2 H+ <=> Nitrous oxide + 2 Ferricytochrome c + H2O (R00294, EC 1.7.2.5). Catalysed by nitric oxide reductase subunit B: CDHC02_2110.
Step 4: Nitrous oxide <=> Nitrogen. Reaction R02804. No gene is listed for this step.

Further reactions
- Acetyl-CoA <=> Malonyl-CoA. ATP + Acetyl-CoA + HCO3- <=> ADP + Orthophosphate + Malonyl-CoA (R00742, EC 6.4.1.2). Catalysed by acetyl-CoA/propionyl-CoA/long-chain acyl-CoA carboxylase, biotin carboxylase, biotin carboxyl carrier protein: accBC (CDHC02_0595).
- Propenoyl-CoA <=> Propanoyl-CoA. Propanoyl-CoA + NADP+ <=> Propenoyl-CoA + NADPH + H+ (R00919, EC 1.3.1.-). Catalysed by acrylyl-CoA reductase (NADPH): CDHC02_1739.
- Propanoyl-CoA <=> (S)-Methylmalonyl-CoA. ATP + Propanoyl-CoA + HCO3- <=> ADP + Orthophosphate + (S)-Methylmalonyl-CoA (R01859, EC 6.4.1.3). Catalysed by acetyl-CoA/propionyl-CoA/long-chain acyl-CoA carboxylase, biotin carboxylase, biotin carboxyl carrier protein: accBC; propionyl-CoA/long-chain acyl-CoA carboxylase carboxyl transferase subunit: accD1 (CDHC02_0604), pccB1 (CDHC02_0606); acyl-CoA carboxylase epsilon subunit: CDHC02_0603.
- (S)-Methylmalonyl-CoA <=> (R)-Methylmalonyl-CoA. (R)-Methylmalonyl-CoA <=> (S)-Methylmalonyl-CoA (R02765, EC 5.1.99.1). Catalysed by methylmalonyl-CoA/ethylmalonyl-CoA epimerase: CDHC02_0964.
- (R)-Methylmalonyl-CoA <=> Succinyl-CoA (R00833, EC 5.4.99.2). Catalysed by methylmalonyl-CoA mutase: sbm (CDHC02_1180), CDHC02_1181.
- (2S)-Ethylmalonyl-CoA <=> (2R)-Ethylmalonyl-CoA (R09979, EC 5.1.99.1). Catalysed by methylmalonyl-CoA/ethylmalonyl-CoA epimerase: CDHC02_0964.
- Oxaloacetate + Acetyl-CoA <=> Citrate. Citrate + CoA <=> Acetyl-CoA + H2O + Oxaloacetate (R00351, EC 2.3.3.1). Catalysed by citrate synthase: gltA (CDHC02_0723).
- Isocitrate <=> Oxalosuccinate. Isocitrate + NADP+ <=> Oxalosuccinate + NADPH + H+ (R01899, EC 1.1.1.42). Catalysed by isocitrate dehydrogenase: icd.
- Oxalosuccinate <=> 2-Oxoglutarate. Oxalosuccinate <=> 2-Oxoglutarate + CO2 (R00268, EC 1.1.1.42). Catalysed by isocitrate dehydrogenase: icd.
- 2-Oxoglutarate <=> L-Glutamate. L-Glutamate + NADP+ + H2O <=> 2-Oxoglutarate + Ammonia + NADPH + H+ (R00248, EC 1.4.1.4). Catalysed by glutamate dehydrogenase (NADP+): gdh (CDHC02_1434).
- 5-Oxopentanoate <=> Glutarate. 5-Oxopentanoate + NAD+ + H2O <=> Glutarate + NADH + H+ (R02401, EC 1.2.1.20). Catalysed by succinate-semialdehyde dehydrogenase / glutarate-semialdehyde dehydrogenase: CDHC02_0747, CDHC02_2196.
- Glycine <=> L-Serine. 5,10-Methylenetetrahydrofolate + Glycine + H2O <=> Tetrahydrofolate + L-Serine (R00945, EC 2.1.2.1). Catalysed by glycine hydroxymethyltransferase: glyA (CDHC02_0838).
- D-Glycerate <=> 2-Phospho-D-glycerate. D-Glycerate + ATP <=> 2-Phospho-D-glycerate + ADP (R08572, EC 2.7.1.165). Catalysed by glycerate 2-kinase: CDHC02_1435.
- 2-Phospho-D-glycerate <=> Phosphoenolpyruvate. 2-Phospho-D-glycerate <=> Phosphoenolpyruvate + H2O (R00658, EC 4.2.1.11). Catalysed by enolase 1/2/3: eno (CDHC02_0824).
- Formate + Tetrahydrofolate <=> 10-Formyltetrahydrofolate. Tetrahydrofolate + Formate + ATP <=> ADP + Orthophosphate + 10-Formyltetrahydrofolate (R00943, EC 6.3.4.3). Catalysed by formate--tetrahydrofolate ligase: fhs (CDHC02_1161).
- 10-Formyltetrahydrofolate <=> 5,10-Methenyltetrahydrofolate. 5,10-Methenyltetrahydrofolate + H2O <=> 10-Formyltetrahydrofolate + H+ (R01655, EC 3.5.4.9). Catalysed by methylenetetrahydrofolate dehydrogenase (NADP+) / methenyltetrahydrofolate cyclohydrolase: folD (CDHC02_0563).
- 5,10-Methenyltetrahydrofolate <=> 5,10-Methylenetetrahydrofolate. 5,10-Methylenetetrahydrofolate + NADP+ <=> 5,10-Methenyltetrahydrofolate + NADPH (R01220, EC 1.5.1.5). Catalysed by methylenetetrahydrofolate dehydrogenase (NADP+) / methenyltetrahydrofolate cyclohydrolase: folD.
- 5,10-Methylenetetrahydrofolate <=> 5-Methyltetrahydrofolate. 5-Methyltetrahydrofolate + NAD+ <=> 5,10-Methylenetetrahydrofolate + NADH + H+ (R07168, EC 1.5.1.54). Catalysed by methylenetetrahydrofolate reductase (NADH): metF (CDHC02_1496).
- (2R)-3-Sulfolactate <=> 3-Sulfopyruvate. (2R)-3-Sulfolactate + NAD+ <=> 3-Sulfopyruvate + NADH + H+ (R07136, EC 1.1.1.37). Catalysed by malate dehydrogenase: mdh.
- L-Aspartate <=> 4-Phospho-L-aspartate. ATP + L-Aspartate <=> ADP + 4-Phospho-L-aspartate (R00480, EC 2.7.2.4). Catalysed by aspartate kinase: lysC (CDHC02_0230).
- 4-Phospho-L-aspartate <=> L-Aspartate 4-semialdehyde. L-Aspartate 4-semialdehyde + Orthophosphate + NADP+ <=> 4-Phospho-L-aspartate + NADPH + H+ (R02291, EC 1.2.1.11). Catalysed by aspartate-semialdehyde dehydrogenase: CDHC02_0232.
- Ascorbate <=> L-Ascorbate 6-phosphate. Protein N(pi)-phospho-L-histidine + Ascorbate <=> Protein histidine + L-Ascorbate 6-phosphate (R07671, EC 2.7.1.194). Catalysed by ascorbate PTS system EIIA or EIIAB component: CDHC02_2197; ascorbate PTS system EIIC component: ulaA (CDHC02_2198).
- D-Fructose 6-phosphate <=> D-Fructose 1,6-bisphosphate. ATP + D-Fructose 6-phosphate <=> ADP + D-Fructose 1,6-bisphosphate (R00756, EC 2.7.1.11). Catalysed by ATP-dependent phosphofructokinase / diphosphate-dependent phosphofructokinase: pfkA (CDHC02_0997).
- Nitrate <=> Nitrite. Nitrate + Hydroquinone <=> Nitrite + Quinone + H2O (R09497, EC 1.7.5.1). Catalysed by nitrate reductase / nitrite oxidoreductase, alpha subunit: narG; nitrate reductase / nitrite oxidoreductase, beta subunit: narH; nitrate reductase gamma subunit: narI.
- Acetaldehyde <=> Acetate. Acetaldehyde + NADP+ + H2O <=> Acetate + NADPH + H+ (R00711, EC 1.2.1.-). Catalysed by aldehyde dehydrogenase: aldA (CDHC02_2011).
- Succinate <=> Succinyl-CoA. Succinyl-CoA + Acetate <=> Acetyl-CoA + Succinate (R10343, EC 2.8.3.18). Catalysed by succinyl-CoA:acetate CoA-transferase: cat1 (CDHC02_1807).
- Pyruvate <=> Phosphoenolpyruvate. ATP + Pyruvate <=> ADP + Phosphoenolpyruvate (R00200, EC 2.7.1.40). Catalysed by pyruvate kinase: pyk (CDHC02_1440).
- Pyruvate <=> Acetyl-CoA. Pyruvate + CoA + NAD+ <=> Acetyl-CoA + CO2 + NADH + H+ (R00209, EC 1.2.1.104). Catalysed by pyruvate dehydrogenase E1 component: aceE (CDHC02_1557); dihydrolipoyl dehydrogenase: lpd (CDHC02_0319); pyruvate dehydrogenase E2 component (dihydrolipoyllysine-residue acetyltransferase): sucB (CDHC02_1523).
- Pyruvate <=> Acetyl-CoA. Acetyl-CoA + Formate <=> CoA + Pyruvate (R00212, EC 2.3.1.54). Catalysed by formate C-acetyltransferase: pflB (CDHC02_0332).
- Succinate semialdehyde <=> Succinate. Succinate semialdehyde + NAD+ + H2O <=> Succinate + NADH + H+ (R00713, EC 1.2.1.16). Catalysed by succinate-semialdehyde dehydrogenase / glutarate-semialdehyde dehydrogenase: CDHC02_0747, CDHC02_2196.
- Succinate semialdehyde <=> Succinate. Succinate semialdehyde + NADP+ + H2O <=> Succinate + NADPH + H+ (R00714, EC 1.2.1.16, 1.2.1.79). Catalysed by succinate-semialdehyde dehydrogenase / glutarate-semialdehyde dehydrogenase: CDHC02_0747, CDHC02_2196.
- Oxaloacetate <=> Phosphoenolpyruvate. GTP + Oxaloacetate <=> GDP + Phosphoenolpyruvate + CO2 (R00431, EC 4.1.1.32). Catalysed by phosphoenolpyruvate carboxykinase (GTP): pck (CDHC02_2064).
- Oxaloacetate <=> Phosphoenolpyruvate. ITP + Oxaloacetate <=> IDP + Phosphoenolpyruvate + CO2 (R00726, EC 4.1.1.32). Catalysed by phosphoenolpyruvate carboxykinase (GTP): pck.
- 2-Oxoglutarate <=> Succinyl-CoA. 2-Oxoglutarate + CoA + NAD+ <=> Succinyl-CoA + CO2 + NADH + H+ (R08549, EC 1.2.1.105). Catalysed by dihydrolipoyl dehydrogenase: lpd; multifunctional 2-oxoglutarate metabolism enzyme: sucA (CDHC02_0909).
- L-Glutamate <=> L-Glutamyl-tRNA(Glu). tRNA(Glu) + L-Glutamate + ATP <=> L-Glutamyl-tRNA(Glu) + Diphosphate + AMP (R05578, EC 6.1.1.17). Catalysed by glutamyl-tRNA synthetase: gltX (CDHC02_0205), gltS (CDHC02_1022).
- L-Glutamyl-tRNA(Glu) <=> (S)-4-Amino-5-oxopentanoate. L-Glutamyl-tRNA(Glu) + NADPH + H+ <=> (S)-4-Amino-5-oxopentanoate + tRNA(Glu) + NADP+ (R04109, EC 1.2.1.70). Catalysed by glutamyl-tRNA reductase: hemA (CDHC02_0350).
- (S)-4-Amino-5-oxopentanoate <=> 5-Aminolevulinate. 5-Aminolevulinate <=> (S)-4-Amino-5-oxopentanoate (R02272, EC 5.4.3.8). Catalysed by glutamate-1-semialdehyde 2,1-aminomutase: hemL (CDHC02_0359).
- 5-Aminolevulinate <=> Porphobilinogen. 2 5-Aminolevulinate <=> Porphobilinogen + 2 H2O (R00036, EC 4.2.1.24). Catalysed by porphobilinogen synthase: hemB (CDHC02_0353).
- Porphobilinogen <=> Hydroxymethylbilane. 4 Porphobilinogen + H2O <=> Hydroxymethylbilane + 4 Ammonia (R00084, EC 2.5.1.61). Catalysed by hydroxymethylbilane synthase: hemC (CDHC02_0351).
- Hydroxymethylbilane <=> Uroporphyrinogen III. Hydroxymethylbilane <=> Uroporphyrinogen III + H2O (R03165, EC 4.2.1.75). Catalysed by uroporphyrinogen III methyltransferase / synthase: hemD (CDHC02_0352).
- Uroporphyrinogen III <=> Precorrin 2. 2 S-Adenosyl-L-methionine + Uroporphyrinogen III <=> 2 S-Adenosyl-L-homocysteine + Precorrin 2 (R03194, EC 2.1.1.107). Catalysed by uroporphyrin-III C-methyltransferase: CDHC02_1382; uroporphyrinogen III methyltransferase / synthase: hemD.
- 3-Phospho-D-glycerate <=> 3-Phosphonooxypyruvate. 3-Phospho-D-glycerate + NAD+ <=> 3-Phosphonooxypyruvate + NADH + H+ (R01513, EC 1.1.1.95). Catalysed by D-3-phosphoglycerate dehydrogenase / 2-oxoglutarate reductase: serA (CDHC02_1013).
- D-Fructose 6-phosphate <=> D-Fructose 1,6-bisphosphate. Diphosphate + D-Fructose 6-phosphate <=> Orthophosphate + D-Fructose 1,6-bisphosphate (R00764, EC 2.7.1.90). Catalysed by ATP-dependent phosphofructokinase / diphosphate-dependent phosphofructokinase: pfkA.
- D-Ribose 5-phosphate <=> 5-Phospho-alpha-D-ribose 1-diphosphate. ATP + D-Ribose 5-phosphate <=> AMP + 5-Phospho-alpha-D-ribose 1-diphosphate (R01049, EC 2.7.6.1). Catalysed by ribose-phosphate pyrophosphokinase: prsA (CDHC02_0811).
- L-Serine <=> O-Acetyl-L-serine. L-Serine + Acetyl-CoA <=> O-Acetyl-L-serine + CoA (R00586, EC 2.3.1.30). Catalysed by serine O-acetyltransferase: cysE (CDHC02_1795).
- Hydrogen sulfide + O-Acetyl-L-serine <=> Acetate + L-Cysteine. O-Acetyl-L-serine + Hydrogen sulfide <=> L-Cysteine + Acetate (R00897, EC 2.5.1.47). Catalysed by cysteine synthase: cysK (CDHC02_1794).
- L-Serine <=> 5,10-Methylenetetrahydromethanopterin. L-Serine + 5,6,7,8-Tetrahydromethanopterin <=> 5,10-Methylenetetrahydromethanopterin + Glycine + H2O (R09099, EC 2.1.2.1). Catalysed by glycine hydroxymethyltransferase: glyA.
- 2-Phospho-D-glycerate <=> 3-Phospho-D-glycerate (R01518, EC 5.4.2.11). Catalysed by 2,3-bisphosphoglycerate-dependent phosphoglycerate mutase: gpmA (CDHC02_0339).
- alpha-D-Glucose 6-phosphate <=> beta-D-Fructose 6-phosphate (R02740, EC 5.3.1.9). Catalysed by glucose-6-phosphate isomerase: pgi.
- D-Gluconic acid <=> 6-Phospho-D-gluconate. ATP + D-Gluconic acid <=> ADP + 6-Phospho-D-gluconate (R01737, EC 2.7.1.12). Catalysed by gluconokinase: gntK (CDHC02_0207).
- L-Aspartate 4-semialdehyde <=> (2S,4S)-4-Hydroxy-2,3,4,5-tetrahydrodipicolinate. L-Aspartate 4-semialdehyde + Pyruvate <=> (2S,4S)-4-Hydroxy-2,3,4,5-tetrahydrodipicolinate + H2O (R10147, EC 4.3.3.7). Catalysed by 4-hydroxy-tetrahydrodipicolinate synthase: CDHC02_0457, dapA1 (CDHC02_1362).
- Ammonia <=> L-Glutamine. ATP + L-Glutamate + Ammonia <=> ADP + Orthophosphate + L-Glutamine (R00253, EC 6.3.1.2). Catalysed by glutamine synthetase: glnA1 (CDHC02_1528), glnA2 (CDHC02_1541).
- 3'-Phosphoadenylyl sulfate <=> Adenylyl sulfate. 3'-Phosphoadenylyl sulfate + H2O <=> Adenylyl sulfate + Orthophosphate (R00508, EC 3.1.3.7). Catalysed by 3'(2'), 5'-bisphosphate nucleotidase: cysQ (CDHC02_0740).
- Thiosulfate <=> Sulfite. Thiosulfate + Cyanide ion <=> Sulfite + Thiocyanate (R01931, EC 2.8.1.1). Catalysed by thiosulfate/3-mercaptopyruvate sulfurtransferase: sseA (CDHC02_0596), sseC (CDHC02_1178), sseB (CDHC02_1995).
- D-Glucose 1-phosphate <=> UDP-glucose. UTP + D-Glucose 1-phosphate <=> Diphosphate + UDP-glucose (R00289, EC 2.7.7.9). Catalysed by UTP--glucose-1-phosphate uridylyltransferase: galU (CDHC02_0775).
- UDP-glucose <=> UDP-glucuronate. UDP-glucose + H2O + 2 NAD+ <=> UDP-glucuronate + 2 NADH + 2 H+ (R00286, EC 1.1.1.22). Catalysed by UDPglucose 6-dehydrogenase: CDHC02_2036.
- O-Phospho-L-serine <=> L-Serine. O-Phospho-L-serine + H2O <=> L-Serine + Orthophosphate (R00582, EC 3.1.3.3). Catalysed by phosphoserine phosphatase: serB (CDHC02_1768).
- Ethanol <=> Acetaldehyde. Ethanol + NAD+ <=> Acetaldehyde + NADH + H+ (R00754, EC 1.1.1.1). Catalysed by alcohol dehydrogenase, propanol-preferring: adhA (CDHC02_2010).
- D-Fructose 1-phosphate <=> Glycerone phosphate. D-Fructose 1-phosphate <=> Glycerone phosphate + D-Glyceraldehyde (R02568, EC 4.1.2.13). Catalysed by fructose-bisphosphate aldolase, class II: fda.
- alpha-D-Glucose <=> beta-D-Glucose (R01602, EC 5.1.3.3). Catalysed by aldose 1-epimerase: CDHC02_0919.
- beta-D-Glucose <=> beta-D-Glucose 6-phosphate. ATP + beta-D-Glucose <=> ADP + beta-D-Glucose 6-phosphate (R01600, EC 2.7.1.2). Catalysed by glucokinase: CDHC02_0463, glk (CDHC02_1504).
- beta-D-Glucose <=> beta-D-Glucose 6-phosphate. Polyphosphate + beta-D-Glucose <=> Polyphosphate + beta-D-Glucose 6-phosphate (R02187, EC 2.7.1.63). Catalysed by polyphosphate glucokinase: ppgK (CDHC02_1305).
- alpha-D-Glucose <=> alpha-D-Glucose 6-phosphate. ATP + alpha-D-Glucose <=> ADP + alpha-D-Glucose 6-phosphate (R01786, EC 2.7.1.2). Catalysed by glucokinase: CDHC02_0463, glk.
- alpha-D-Glucose <=> alpha-D-Glucose 6-phosphate. Polyphosphate + alpha-D-Glucose <=> Polyphosphate + alpha-D-Glucose 6-phosphate (R02189, EC 2.7.1.63). Catalysed by polyphosphate glucokinase: ppgK.
- D-Glucose 1-phosphate <=> alpha-D-Glucose 6-phosphate (R00959, EC 5.4.2.2). Catalysed by phosphoglucomutase: pgm (CDHC02_1786).
- Benzoyl phosphate <=> Benzoate. Benzoyl phosphate + H2O <=> Benzoate + Orthophosphate (R01421, EC 3.6.1.7). Catalysed by acylphosphatase: CDHC02_1427.
- L-Homoserine <=> O-Phospho-L-homoserine. ATP + L-Homoserine <=> ADP + O-Phospho-L-homoserine (R01771, EC 2.7.1.39). Catalysed by homoserine kinase: thrB (CDHC02_0945).
- O-Phospho-L-homoserine <=> L-Threonine. O-Phospho-L-homoserine + H2O <=> L-Threonine + Orthophosphate (R01466, EC 4.2.3.1). Catalysed by threonine synthase: thrC (CDHC02_1536).
- L-Homoserine <=> L-Aspartate 4-semialdehyde. L-Homoserine + NAD+ <=> L-Aspartate 4-semialdehyde + NADH + H+ (R01773, EC 1.1.1.3). Catalysed by homoserine dehydrogenase: hom (CDHC02_0944).
- L-Homoserine <=> L-Aspartate 4-semialdehyde. L-Homoserine + NADP+ <=> L-Aspartate 4-semialdehyde + NADPH + H+ (R01775, EC 1.1.1.3). Catalysed by homoserine dehydrogenase: hom.
- L-Homoserine <=> O-Succinyl-L-homoserine. Succinyl-CoA + L-Homoserine <=> CoA + O-Succinyl-L-homoserine (R01777, EC 2.3.1.46). Catalysed by homoserine O-acetyltransferase/O-succinyltransferase: metX (CDHC02_0569).
- (S)-Lactate <=> Pyruvate. (S)-Lactate + NAD+ <=> Pyruvate + NADH + H+ (R00703, EC 1.1.1.27). Catalysed by L-lactate dehydrogenase: ldh1 (CDHC02_0376), CDHC02_2116.
- N-Succinyl-LL-2,6-diaminoheptanedioate <=> LL-2,6-Diaminoheptanedioate. N-Succinyl-LL-2,6-diaminoheptanedioate + H2O <=> Succinate + LL-2,6-Diaminoheptanedioate (R02734, EC 3.5.1.18). Catalysed by succinyl-diaminopimelate desuccinylase: dapE (CDHC02_0889).
- LL-2,6-Diaminoheptanedioate <=> meso-2,6-Diaminoheptanedioate (R02735, EC 5.1.1.7). Catalysed by diaminopimelate epimerase: dapF (CDHC02_1341).
- meso-2,6-Diaminoheptanedioate <=> L-Lysine. meso-2,6-Diaminoheptanedioate <=> L-Lysine + CO2 (R00451, EC 4.1.1.20). Catalysed by diaminopimelate decarboxylase: lysA (CDHC02_0943).
- D-Allose 6-phosphate <=> D-Allulose 6-phosphate (R09030, EC 5.3.1.6). Catalysed by ribose 5-phosphate isomerase B: rpi.
- O-Phospho-L-serine <=> 3-Phosphonooxypyruvate. O-Phospho-L-serine + 2-Oxoglutarate <=> 3-Phosphonooxypyruvate + L-Glutamate (R04173, EC 2.6.1.52). Catalysed by phosphoserine aminotransferase: serC (CDHC02_0722).
- 2,3,4,5-Tetrahydrodipicolinate <=> (2S,4S)-4-Hydroxy-2,3,4,5-tetrahydrodipicolinate. 2,3,4,5-Tetrahydrodipicolinate + NAD+ + H2O <=> (2S,4S)-4-Hydroxy-2,3,4,5-tetrahydrodipicolinate + NADH + H+ (R04198, EC 1.17.1.8). Catalysed by 4-hydroxy-tetrahydrodipicolinate reductase: dapB (CDHC02_1364).
- 2,3,4,5-Tetrahydrodipicolinate <=> (2S,4S)-4-Hydroxy-2,3,4,5-tetrahydrodipicolinate. 2,3,4,5-Tetrahydrodipicolinate + NADP+ + H2O <=> (2S,4S)-4-Hydroxy-2,3,4,5-tetrahydrodipicolinate + NADPH + H+ (R04199, EC 1.17.1.8). Catalysed by 4-hydroxy-tetrahydrodipicolinate reductase: dapB.
- 2,3,4,5-Tetrahydrodipicolinate <=> N-Succinyl-2-L-amino-6-oxoheptanedioate. Succinyl-CoA + 2,3,4,5-Tetrahydrodipicolinate + H2O <=> CoA + N-Succinyl-2-L-amino-6-oxoheptanedioate (R04365, EC 2.3.1.117). Catalysed by 2,3,4,5-tetrahydropyridine-2,6-dicarboxylate N-succinyltransferase: dapD (CDHC02_0886), CDHC02_0888.
- N-Succinyl-LL-2,6-diaminoheptanedioate <=> N-Succinyl-2-L-amino-6-oxoheptanedioate. N-Succinyl-LL-2,6-diaminoheptanedioate + 2-Oxoglutarate <=> N-Succinyl-2-L-amino-6-oxoheptanedioate + L-Glutamate (R04475, EC 2.6.1.17). Catalysed by acetylornithine/N-succinyldiaminopimelate aminotransferase: argD (CDHC02_1079); N-succinyldiaminopimelate aminotransferase: CDHC02_0706.
- trans-3-Chloro-2-propene-1-ol <=> trans-3-Chloroallyl aldehyde. trans-3-Chloro-2-propene-1-ol + NAD+ <=> trans-3-Chloroallyl aldehyde + NADH + H+ (R05233, EC 1.1.1.1). Catalysed by alcohol dehydrogenase, propanol-preferring: adhA.
- cis-3-Chloro-2-propene-1-ol <=> cis-3-Chloroallyl aldehyde. cis-3-Chloro-2-propene-1-ol + NAD+ <=> cis-3-Chloroallyl aldehyde + NADH + H+ (R05234, EC 1.1.1.1). Catalysed by alcohol dehydrogenase, propanol-preferring: adhA.
- 1-Hydroxymethylnaphthalene <=> 1-Naphthaldehyde. 1-Hydroxymethylnaphthalene + NAD+ <=> 1-Naphthaldehyde + NADH + H+ (R06917, EC 1.1.1.1). Catalysed by alcohol dehydrogenase, propanol-preferring: adhA.
- (2-Naphthyl)methanol <=> 2-Naphthaldehyde. (2-Naphthyl)methanol + NAD+ <=> 2-Naphthaldehyde + NADH + H+ (R06927, EC 1.1.1.1). Catalysed by alcohol dehydrogenase, propanol-preferring: adhA.
- Trinitrotoluene <=> 4-Hydroxylamino-2,6-dinitrotoluene. Trinitrotoluene + 2 NADPH + 2 H+ <=> 4-Hydroxylamino-2,6-dinitrotoluene + 2 NADP+ + H2O (R08014, EC 1.-.-.-). Catalysed by N-ethylmaleimide reductase: CDHC02_1917.
- 2,4-Diamino-6-nitrotoluene <=> 2,4-Diamino-6-hydroxylaminotoluene (R08034, EC 1.12.99.6). Catalysed by hydrogenase large subunit: CDHC02_0618; hydrogenase small subunit: CDHC02_0617.
- Trinitrotoluene <=> 4-Hydroxylamino-2,6-dinitrotoluene. Trinitrotoluene + 2 NADH + 2 H+ <=> 4-Hydroxylamino-2,6-dinitrotoluene + 2 NAD+ + H2O (R08017, EC 1.-.-.-). Catalysed by N-ethylmaleimide reductase: CDHC02_1917.
- Trinitrotoluene <=> 2-Hydroxylamino-4,6-dinitrotoluene. Trinitrotoluene + 2 NADH + 2 H+ <=> 2-Hydroxylamino-4,6-dinitrotoluene + 2 NAD+ + H2O (R08042, EC 1.-.-.-). Catalysed by N-ethylmaleimide reductase: CDHC02_1917.
- Methanesulfonic acid <=> Sulfite. Methanesulfonic acid + Reduced FMN + Oxygen <=> FMN + Sulfite + H2O + Formaldehyde (R10206, EC 1.14.14.34, 1.14.14.5). Catalysed by FMN reductase: CDHC02_1336.

Name of this pathway: Microbial metabolism in diverse environments - Corynebacterium diphtheriae HC02
KEGG pathway cde01120
Class: Pathway map

Modules complete in this genome
- Pentose phosphate pathway (Pentose phosphate cycle) (M00004)
- Pentose phosphate pathway, oxidative phase, glucose-6P => ribulose-5P (M00006)
- Pentose phosphate pathway, non-oxidative phase, fructose-6P => ribose-5P (M00007)
- Phosphate acetyltransferase-acetate kinase pathway, acetyl-CoA => acetate (M00579)
- CAM (Crassulacean acid metabolism), dark (M00168)
